Pseudomonas_aeruginosa_T6313_SEED_model (liaochen1988/Source_code_for_Pseudomonas_Metabolomics_Paper): Histidine metabolism
Organism: Pseudomonas aeruginosa
20 reactions and 32 genes.
The model file names no subsystems; reactions are grouped by the subsystem or pathway that their identifiers have in BiGG, VMH, KEGG or MetaCyc, so a group may be only a fragment of its pathway.

- 2-Oxoglutarate + L-histidinol-phosphate <-> L-Glutamate + imidazole acetol-phosphate in the cytosol_0. 5-Amino-2-oxopentanoate:2-oxoglutarate aminotransferase (EC 2.6.1.9), encoded by fig|287.6629.peg.1982 and fig|287.6629.peg.5253.
- H2O + N-Formyl-L-glutamate <-> L-Glutamate + Formate in the cytosol_0. N-Formyl-L-glutamate amidohydrolase (EC 3.5.1.68), encoded by fig|287.6629.peg.6057.
- L-Glutamate + Formamide -> H2O + N-Formimino-L-glutamate in the cytosol_0. N-Formimino-L-glutamate formiminohydrolase (EC 3.5.3.8), encoded by fig|287.6629.peg.1972 or fig|287.6629.peg.5812.
- H2O + N-Formimino-L-glutamate <-> NH3 + N-Formyl-L-glutamate in the cytosol_0. N-Formimino-L-glutamate iminohydrolase (EC 3.5.3.13), encoded by fig|287.6629.peg.6072.
- L-Glutamate + 5-Formiminotetrahydrofolate <-> Tetrahydrofolate + N-Formimino-L-glutamate in the cytosol_0. 5-Formiminotetrahydrofolate:L-glutamate N-formiminotransferase (EC 2.1.2.5), encoded by fig|287.6629.peg.23.
- H2O + N-Formyl-L-aspartate <-> L-Aspartate + Formate in the cytosol_0. N-Formyl-L-aspartate amidohydrolase (EC 3.5.1.15, 3.5.1.8), encoded by fig|287.6629.peg.5877.
- ATP + PRPP -> PPi + H+ + Phosphoribosyl-ATP in the cytosol_0. 1 5 phospho D ribosyl ATP diphosphate phospho alpha D ribosyl transferase (EC 2.4.2.17), encoded by fig|287.6629.peg.5898 and unknown gene.
- H2O + Phosphoribosyl-ATP -> PPi + 2 H+ + Phosphoribosyl-AMP in the cytosol_0. Phosphoribosyl-ATP pyrophosphohydrolase (EC 3.6.1.31), encoded by fig|287.6629.peg.6032 and fig|287.6629.peg.6033.
- H2O + Phosphoribosyl-AMP <-> phosphoribosylformiminoaicar-phosphate in the cytosol_0. 1-(5-phospho-D-ribosyl)-AMP 1,6-hydrolase (EC 3.5.4.19), encoded by (fig|287.6629.peg.6032 and fig|287.6629.peg.6033) or fig|287.6629.peg.4456.
- H+ + phosphoribosylformiminoaicar-phosphate <-> phosphoribulosylformimino-AICAR-phosphate in the cytosol_0. N 5 Phospho D ribosylformimino 5 amino 1 5 phospho D ribosyl 4 imidazolecarboxamide ketol isomerase (EC 5.3.1.16), encoded by fig|287.6629.peg.6107.
- L-Glutamine + phosphoribulosylformimino-AICAR-phosphate -> L-Glutamate + 2 H+ + D-erythro-imidazol-glycerol-phosphate + AICAR in the cytosol_0. Imidazole-glycerol-3-phosphate synthase (EC 2.4.2.-, 4.1.3.-, 4.3.2.10), encoded by unknown gene and fig|287.6629.peg.6106.
- D-erythro-imidazol-glycerol-phosphate -> H2O + imidazole acetol-phosphate in the cytosol_0. D-erythro-1-(Imidazol-4-yl)glycerol 3-phosphate hydro-lyase (EC 4.2.1.19), encoded by fig|287.6629.peg.6110 or fig|287.6629.peg.480.
- H2O + L-histidinol-phosphate -> Phosphate + L-Histidinol in the cytosol_0. L-Histidinol-phosphate phosphohydrolase (EC 3.1.3.15), encoded by fig|287.6629.peg.4928 or fig|287.6629.peg.11.
- NAD + L-Histidinol <-> NADH + H+ + L-Histidinal in the cytosol_0. L-Histidinol:NAD+ oxidoreductase (EC 1.1.1.23), encoded by fig|287.6629.peg.5254 or fig|287.6629.peg.5254.
- H2O + NAD + L-Histidinal -> NADH + 2 H+ + L-Histidine in the cytosol_0. L-Histidinal:NAD+ oxidoreductase (EC 1.1.1.23), encoded by fig|287.6629.peg.5254 or fig|287.6629.peg.5254.
- L-Histidine -> NH3 + Urocanate in the cytosol_0. L histidine ammonia lyase urocanate forming (EC 4.3.1.3), encoded by fig|287.6629.peg.6064 or fig|287.6629.peg.6059.
- H+ + 4-Imidazolone-5-propanoate <-> H2O + Urocanate in the cytosol_0. 4,5-Dihydro-4-oxo-5-imidazolepropanoate hydro-lyase (EC 4.2.1.49), encoded by fig|287.6629.peg.6066.
- H+ + L-Histidine <-> CO2 + Histamine in the cytosol_0. L histidine carboxy lyase histamine forming (EC 4.1.1.22, 4.1.1.28), encoded by fig|287.6629.peg.1428.
- H2O + H+ + 4-Imidazolone-5-propanoate -> N-Formimino-L-glutamate in the cytosol_0. 4-imidazolone-5-propanoate amidohydrolase (EC 3.5.2.7), encoded by fig|287.6629.peg.6058.
- H2O + NAD + Imidazole acetaldehyde -> NADH + 2 H+ + 4-Imidazoleacetate in the cytosol_0. Imidazole acetaldehyde:NAD+ oxidoreductase (EC 1.2.1.3), encoded by fig|287.6629.peg.6295 or fig|287.6629.peg.3594 or fig|287.6629.peg.1058 or fig|287.6629.peg.240 or fig|287.6629.peg.445 or fig|287.6629.peg.1620 or fig|287.6629.peg.887 or fig|287.6629.peg.3451.

Genes: fig|287.6629.peg.1982, fig|287.6629.peg.5253, fig|287.6629.peg.6064, fig|287.6629.peg.6059, fig|287.6629.peg.6072, fig|287.6629.peg.5898, fig|287.6629.peg.4928, fig|287.6629.peg.11, fig|287.6629.peg.5254, fig|287.6629.peg.6057, fig|287.6629.peg.6032, fig|287.6629.peg.6033, fig|287.6629.peg.4456, fig|287.6629.peg.6107, fig|287.6629.peg.6058, fig|287.6629.peg.5877, fig|287.6629.peg.6106, fig|287.6629.peg.6295, fig|287.6629.peg.3594, fig|287.6629.peg.1058, fig|287.6629.peg.240, fig|287.6629.peg.445, fig|287.6629.peg.1620, fig|287.6629.peg.887, fig|287.6629.peg.3451, fig|287.6629.peg.1972, fig|287.6629.peg.5812, fig|287.6629.peg.6066, fig|287.6629.peg.1428, fig|287.6629.peg.6110, fig|287.6629.peg.480, fig|287.6629.peg.23